UTP and CTP de novo biosynthesis in an organism or community that the file does not name
Subsystem of output_orthofinder_from_HS (PaulineGHG/aucomana), a genome-scale metabolic model of an organism or community that the file does not name. It holds 3 reactions and 4 genes.

1. cytidylate kinase
   ATP + UMP → ADP + UDP  (cytosol)
   Genes: (SF0161) or (SF0906)

2. nucleoside diphosphate kinase
   UDP + ATP → UTP + ADP  (cytosol)
   Genes: SF2564

3. CTP synthase
   ATP + L-glutamine + UTP + H2O → 2 H+ + ADP + phosphate + CTP + L-glutamate  (cytosol)
   Genes: SF2795